Path2Models BMID000000140736: Aminobenzoate degradation
Organism: Sphingobium chlorophenolicum L-1
14 reactions and 59 genes.
The model assigns no subsystems; reactions are grouped by the KEGG pathway of their KEGG reaction, so a group may be only a fragment of its pathway. Arrows are two-way because the pipeline did not curate directions.

reaction | equation | compartment | EC | gene rule | PMID
(S)-3-Hydroxybutanoyl-CoA hydro-lyase | H2O + crotonoyl-CoA(4-) <=> (S)-3-hydroxybutanoyl-CoA(4-) | intracellular | 4.2.1.-, 4.2.1.116, 4.2.1.17, 4.2.1.55 | Sphch_0181 or Sphch_0999 or Sphch_1073 or Sphch_1075 or Sphch_1081 or Sphch_3060 or Sphch_3241 or Sphch_3252 or Sphch_3256 or Sphch_3613 or Sphch_3655 or Sphch_4000 or MetaCyc_GJJA_3031_MONOMER or MetaCyc_GJJA_3115_MONOMER or MetaCyc_GJJA_3124_MONOMER or MetaCyc_GJJA_3298_MONOMER or MetaCyc_GJJA_3304_MONOMER or MetaCyc_GJJA_3309_MONOMER or MetaCyc_GJJA_3313_MONOMER or MetaCyc_GJJA_3374_MONOMER or MetaCyc_GJJA_3445_MONOMER or MetaCyc_GJJA_3565_MONOMER or MetaCyc_GJJA_3642_MONOMER or MetaCyc_GJJA_3659_MONOMER or MetaCyc_GJJA_3672_MONOMER or MetaCyc_GJJA_3675_MONOMER or MetaCyc_GJJA_3703_MONOMER or MetaCyc_GJJA_3717_MONOMER or MetaCyc_GJJA_3731_MONOMER or MetaCyc_GJJA_3887_MONOMER or MetaCyc_GJJA_3965_MONOMER or MetaCyc_GJJA_3994_MONOMER or MetaCyc_GJJA_4044_MONOMER or MetaCyc_GJJA_4054_MONOMER or MetaCyc_GJJA_4063_MONOMER or MetaCyc_GJJA_4067_MONOMER or MetaCyc_GJJA_170_MONOMER or MetaCyc_GJJA_171_MONOMER or MetaCyc_GJJA_183_MONOMER or MetaCyc_GJJA_321_MONOMER or MetaCyc_GJJA_595_MONOMER or MetaCyc_GJJA_598_MONOMER or MetaCyc_GJJA_1017_MONOMER or MetaCyc_GJJA_1095_MONOMER or MetaCyc_GJJA_1188_MONOMER or MetaCyc_GJJA_2148_MONOMER or MetaCyc_GJJA_2164_MONOMER or MetaCyc_GJJA_2175_MONOMER | -
2-pyrone-4,6-dicarboxylate lactonohydrolase | H(+) + (1E)-4-oxobut-1-ene-1,2,4-tricarboxylate <=> 2-oxo-2H-pyran-4,6-dicarboxylate + H2O | intracellular | 3.1.1.57 | Sphch_3897 or MetaCyc_GJJA_3959_MONOMER | -
3-O-Methylgallate:oxygen 4,5-oxidoreductase (decyclizing) | H(+) + 2-oxo-2H-pyran-4,6-dicarboxylate + methanol <=> 3-O-methylgallate + dioxygen | intracellular | 1.13.11.-, 1.13.11.8 | Sphch_3898 or Sphch_3899 | -
3-O-methylgallate:oxygen 3,4-oxidoreductase (decyclizing) | H(+) + 4-carboxy-2-hydroxy-6-methoxy-6-oxohexa-2,4-dienoate <=> 3-O-methylgallate + dioxygen | intracellular | 1.13.11.-, 1.13.11.8 | Sphch_3898 or Sphch_3899 | -
Protocatechuate:oxygen 4,5-oxidoreductase (decyclizing) | H(+) + 4-Carboxy-2-hydroxymuconate semialdehyde <=> 3,4-dihydroxybenzoate + dioxygen | intracellular | 1.13.11.8 | Sphch_3898 or Sphch_3899 or MetaCyc_GJJA_3960_MONOMER or MetaCyc_GJJA_3961_MONOMER | -
vanillate:oxygen oxidoreductase (demethylating) | H2O + 3,4-dihydroxybenzoate + formaldehyde + NAD(+) <=> H(+) + NADH(2-) + dioxygen + vanillate | intracellular | 1.14.13.82 | Sphch_2158 or Sphch_2159 | -
1,2,4-trihydroxybenzene:NAD oxidoreductase | H(+) + benzene-1,2,4-triol + NAD(+) <=> 2 H(+) + NADH(2-) + 2-hydroxy-1,4-benzoquinone | intracellular | 1.6.5.7 | - | -
Gallate:oxygen 4,5-oxidoreductase (decyclizing) | 2 H(+) + (1E)-4-oxobut-1-ene-1,2,4-tricarboxylate <=> dioxygen + gallate | intracellular | 1.13.11.57, 1.13.11.8 | Sphch_3898 or Sphch_3899 | -
R07668 | H(+) + cob(I)alamin + vanillate <=> 3,4-dihydroxybenzoate + Methylcobalamin | intracellular | 2.1.1.- | Sphch_2158 or Sphch_2159 | -
RXN-2.c | 3,4-dihydroxybenzoate + 5-methyltetrahydrofolate(2-) <=> (6S)-5,6,7,8-tetrahydrofolate + vanillate | intracellular | 2.1.1.- | Sphch_2158 or Sphch_2159 | -
4-carboxy-2-hydroxymuconate semialdehyde hemiacetal:NADP+ 2-oxidoreductase | H(+) + 2-oxo-2H-pyran-4,6-dicarboxylate + NADPH <=> 4-carboxy-2-hydroxymuconate semialdehyde hemiacetal + NADP(+) | intracellular | 1.1.1.312, 1.2.1.45 | MetaCyc_GJJA_3962_MONOMER | -
2-Hydroxy-2-hydropyrone-4,6-dicarboxylate lyase (decyclizing) | 4-carboxy-2-hydroxymuconate semialdehyde hemiacetal <=> 4-Carboxy-2-hydroxymuconate semialdehyde | intracellular | 5.5.1.1 | - | -
4-Nitrophenyl phosphate phosphohydrolase | H2O + 4-nitrophenyl phosphate <=> H(+) + 4-nitrophenolate + phosphate | intracellular | 3.1.3.1, 3.1.3.2, 3.1.3.41 | Sphch_1752 | -
Benzoyl phosphate phosphohydrolase | H2O + Benzoyl phosphate <=> 2 H(+) + benzoate + phosphate | intracellular | 3.6.1.7 | Sphch_0695 | -